A KEGG organism pathway
Organism: Salpingoeca rosetta (Eukaryotes > Protists > other Opisthokonta > Choanoflagellates)
Derived from the reference map by orthology, which does not show that the pathway is active here.

## Reaction sequence 1
Step 1: 5-Phospho-alpha-D-ribose 1-diphosphate => 1-(5-Phospho-D-ribosyl)-ATP. 1-(5-Phospho-D-ribosyl)-ATP + Diphosphate <=> ATP + 5-Phospho-alpha-D-ribose 1-diphosphate (R01071, EC 2.4.2.17). Catalysed by ATP phosphoribosyltransferase: PTSG_07028.
Step 2: 1-(5-Phospho-D-ribosyl)-ATP => Phosphoribosyl-AMP. 1-(5-Phospho-D-ribosyl)-ATP + H2O <=> Phosphoribosyl-AMP + Diphosphate (R04035, EC 3.6.1.31). Catalysed by phosphoribosyl-ATP pyrophosphohydrolase / phosphoribosyl-AMP cyclohydrolase / histidinol dehydrogenase: PTSG_05145.
Step 3: Phosphoribosyl-AMP => 5-(5-Phospho-D-ribosylaminoformimino)-1-(5-phosphoribosyl)-imidazole-4-carboxamide. Phosphoribosyl-AMP + H2O <=> 5-(5-Phospho-D-ribosylaminoformimino)-1-(5-phosphoribosyl)-imidazole-4-carboxamide (R04037, EC 3.5.4.19). Catalysed by phosphoribosyl-ATP pyrophosphohydrolase / phosphoribosyl-AMP cyclohydrolase / histidinol dehydrogenase: PTSG_05145.
Step 4: 5-(5-Phospho-D-ribosylaminoformimino)-1-(5-phosphoribosyl)-imidazole-4-carboxamide <=> N-(5'-Phospho-D-1'-ribulosylformimino)-5-amino-1-(5''-phospho-D-ribosyl)-4-imidazolecarboxamide (R04640, EC 5.3.1.16). Catalysed by phosphoribosylformimino-5-aminoimidazole carboxamide ribotide isomerase: PTSG_06610.
Step 5: N-(5'-Phospho-D-1'-ribulosylformimino)-5-amino-1-(5''-phospho-D-ribosyl)-4-imidazolecarboxamide => D-erythro-1-(Imidazol-4-yl)glycerol 3-phosphate. N-(5'-Phospho-D-1'-ribulosylformimino)-5-amino-1-(5''-phospho-D-ribosyl)-4-imidazolecarboxamide + L-Glutamine <=> D-erythro-1-(Imidazol-4-yl)glycerol 3-phosphate + 1-(5'-Phosphoribosyl)-5-amino-4-imidazolecarboxamide + L-Glutamate (R04558, EC 4.3.2.10). Catalysed by imidazole glycerol-phosphate synthase: PTSG_04501.
Step 6: D-erythro-1-(Imidazol-4-yl)glycerol 3-phosphate => 3-(Imidazol-4-yl)-2-oxopropyl phosphate. D-erythro-1-(Imidazol-4-yl)glycerol 3-phosphate <=> 3-(Imidazol-4-yl)-2-oxopropyl phosphate + H2O (R03457, EC 4.2.1.19). Catalysed by imidazoleglycerol-phosphate dehydratase: PTSG_05132.
Step 7: 3-(Imidazol-4-yl)-2-oxopropyl phosphate => L-Histidinol phosphate. L-Histidinol phosphate + 2-Oxoglutarate <=> 3-(Imidazol-4-yl)-2-oxopropyl phosphate + L-Glutamate (R03243, EC 2.6.1.9). Catalysed by histidinol-phosphate aminotransferase: PTSG_04348.
Step 8: L-Histidinol phosphate => L-Histidinol. L-Histidinol phosphate + H2O <=> L-Histidinol + Orthophosphate (R03013, EC 3.1.3.15). Catalysed by histidinol-phosphatase (PHP family): PTSG_06037.
Step 9: L-Histidinol => L-Histidinal. L-Histidinol + NAD+ <=> L-Histidinal + NADH + H+ (R03012, EC 1.1.1.23). Catalysed by phosphoribosyl-ATP pyrophosphohydrolase / phosphoribosyl-AMP cyclohydrolase / histidinol dehydrogenase: PTSG_05145.
Step 10: L-Histidinal => L-Histidine. L-Histidinal + H2O + NAD+ <=> L-Histidine + NADH + H+ (R01163, EC 1.1.1.23). Catalysed by phosphoribosyl-ATP pyrophosphohydrolase / phosphoribosyl-AMP cyclohydrolase / histidinol dehydrogenase: PTSG_05145.

## Reaction sequence 2
Step 1: Phosphoenolpyruvate + D-Erythrose 4-phosphate => 2-Dehydro-3-deoxy-D-arabino-heptonate 7-phosphate. Phosphoenolpyruvate + D-Erythrose 4-phosphate + H2O <=> 2-Dehydro-3-deoxy-D-arabino-heptonate 7-phosphate + Orthophosphate (R01826, EC 2.5.1.54). Catalysed by 3-deoxy-7-phosphoheptulonate synthase: PTSG_06349.
Step 2: 2-Dehydro-3-deoxy-D-arabino-heptonate 7-phosphate => 3-Dehydroquinate. 2-Dehydro-3-deoxy-D-arabino-heptonate 7-phosphate <=> 3-Dehydroquinate + Orthophosphate (R03083, EC 4.2.3.4). Catalysed by pentafunctional AROM polypeptide: PTSG_11780.
Step 3: 3-Dehydroquinate => 3-Dehydroshikimate. 3-Dehydroquinate <=> 3-Dehydroshikimate + H2O (R03084, EC 4.2.1.10). Catalysed by pentafunctional AROM polypeptide: PTSG_11780.
Step 4: 3-Dehydroshikimate => Shikimate. Shikimate + NADP+ <=> 3-Dehydroshikimate + NADPH + H+ (R02413, EC 1.1.1.25). Catalysed by pentafunctional AROM polypeptide: PTSG_11780.
Step 5: Shikimate => Shikimate 3-phosphate. ATP + Shikimate <=> ADP + Shikimate 3-phosphate (R02412, EC 2.7.1.71). Catalysed by pentafunctional AROM polypeptide: PTSG_11780.
Step 6: Shikimate 3-phosphate => 5-O-(1-Carboxyvinyl)-3-phosphoshikimate. Phosphoenolpyruvate + Shikimate 3-phosphate <=> Orthophosphate + 5-O-(1-Carboxyvinyl)-3-phosphoshikimate (R03460, EC 2.5.1.19). Catalysed by pentafunctional AROM polypeptide: PTSG_11780.
Step 7: 5-O-(1-Carboxyvinyl)-3-phosphoshikimate => Chorismate. 5-O-(1-Carboxyvinyl)-3-phosphoshikimate <=> Chorismate + Orthophosphate (R01714, EC 4.2.3.5). Catalysed by chorismate synthase: PTSG_01743.

## Reaction sequence 3
Step 1: D-Fructose 6-phosphate + D-Glyceraldehyde 3-phosphate <=> D-Erythrose 4-phosphate + D-Xylulose 5-phosphate (R01067, EC 2.2.1.1). Catalysed by transketolase: PTSG_02446.
Step 2: D-Erythrose 4-phosphate + D-Fructose 6-phosphate <=> Sedoheptulose 7-phosphate + D-Glyceraldehyde 3-phosphate. Sedoheptulose 7-phosphate + D-Glyceraldehyde 3-phosphate <=> D-Erythrose 4-phosphate + D-Fructose 6-phosphate (R08575, EC 2.2.1.2). Catalysed by transaldolase: PTSG_03398.
Step 3: Sedoheptulose 7-phosphate + D-Glyceraldehyde 3-phosphate <=> D-Ribose 5-phosphate + D-Xylulose 5-phosphate (R01641, EC 2.2.1.1). Catalysed by transketolase: PTSG_02446.
Step 4: D-Xylulose 5-phosphate <=> D-Ribulose 5-phosphate. D-Ribulose 5-phosphate <=> D-Xylulose 5-phosphate (R01529, EC 5.1.3.1). Catalysed by ribulose-phosphate 3-epimerase: PTSG_06296.
Step 5: D-Ribulose 5-phosphate <=> D-Ribose 5-phosphate. D-Ribose 5-phosphate <=> D-Ribulose 5-phosphate (R01056, EC 5.3.1.6). Catalysed by ribose 5-phosphate isomerase A: PTSG_05473.

## Reaction sequence 4
Step 1: 3-Phospho-D-glycerate <=> 3-Phosphonooxypyruvate. 3-Phospho-D-glycerate + NAD+ <=> 3-Phosphonooxypyruvate + NADH + H+ (R01513, EC 1.1.1.95). Catalysed by D-3-phosphoglycerate dehydrogenase / 2-oxoglutarate reductase: PTSG_05503.
Step 2: 3-Phosphonooxypyruvate <=> O-Phospho-L-serine. O-Phospho-L-serine + 2-Oxoglutarate <=> 3-Phosphonooxypyruvate + L-Glutamate (R04173, EC 2.6.1.52). Catalysed by phosphoserine aminotransferase: PTSG_12103.
Step 3: O-Phospho-L-serine => L-Serine. O-Phospho-L-serine + H2O <=> L-Serine + Orthophosphate (R00582, EC 3.1.3.3). Catalysed by phosphoserine phosphatase: PTSG_06901.

## Reaction sequence 5
Step 1: Oxaloacetate + Acetyl-CoA => Citrate. Citrate + CoA <=> Acetyl-CoA + H2O + Oxaloacetate (R00351, EC 2.3.3.1). Catalysed by citrate synthase: PTSG_00885.
Step 2: Citrate => Isocitrate. Citrate <=> cis-Aconitate + H2O (R01325, EC 4.2.1.3). Catalysed by aconitate hydratase: PTSG_09116. Then: Isocitrate <=> cis-Aconitate + H2O (R01900, EC 4.2.1.3). Catalysed by aconitate hydratase: PTSG_09116. Alternatively: Citrate <=> Isocitrate (R01324, EC 4.2.1.3). Catalysed by aconitate hydratase: PTSG_09116.
Step 3: Isocitrate => 2-Oxoglutarate. Isocitrate + NAD+ <=> 2-Oxoglutarate + CO2 + NADH + H+ (R00709, EC 1.1.1.41). Catalysed by isocitrate dehydrogenase (NAD+): PTSG_04413, PTSG_07586, PTSG_10723.

## Reaction sequence 6
Step 1: L-Glutamate => L-Glutamyl 5-phosphate. ATP + L-Glutamate <=> ADP + L-Glutamyl 5-phosphate (R00239, EC 2.7.2.11). Catalysed by delta-1-pyrroline-5-carboxylate synthetase: PTSG_08123.
Step 2: L-Glutamyl 5-phosphate => L-Glutamate 5-semialdehyde. L-Glutamate 5-semialdehyde + Orthophosphate + NADP+ <=> L-Glutamyl 5-phosphate + NADPH + H+ (R03313, EC 1.2.1.41). Catalysed by delta-1-pyrroline-5-carboxylate synthetase: PTSG_08123.
Step 3: L-Glutamate 5-semialdehyde => (S)-1-Pyrroline-5-carboxylate. L-Glutamate 5-semialdehyde <=> (S)-1-Pyrroline-5-carboxylate + H2O (R03314). Non-enzymatic.
Step 4: (S)-1-Pyrroline-5-carboxylate => L-Proline. L-Proline + NADP+ <=> (S)-1-Pyrroline-5-carboxylate + NADPH + H+ (R01251, EC 1.5.1.2). Catalysed by pyrroline-5-carboxylate reductase: PTSG_06218, PTSG_06546, PTSG_11901.

## Reaction sequence 7
Step 1: Carbamoyl phosphate + L-Ornithine => L-Citrulline. Carbamoyl phosphate + L-Ornithine <=> Orthophosphate + L-Citrulline (R01398, EC 2.1.3.3). Catalysed by ornithine carbamoyltransferase: PTSG_11068.
Step 2: L-Citrulline + L-Aspartate => N-(L-Arginino)succinate. ATP + L-Citrulline + L-Aspartate <=> AMP + Diphosphate + N-(L-Arginino)succinate (R01954, EC 6.3.4.5). Catalysed by argininosuccinate synthase: PTSG_11067.
Step 3: N-(L-Arginino)succinate => L-Arginine + Fumarate. N-(L-Arginino)succinate <=> Fumarate + L-Arginine (R01086, EC 4.3.2.1). Catalysed by argininosuccinate lyase: PTSG_07441.

## Reaction sequence 8
Step 1: L-Serine + L-Homocysteine => L-Cystathionine. L-Serine + L-Homocysteine <=> L-Cystathionine + H2O (R01290, EC 4.2.1.22). Catalysed by cystathionine beta-synthase: PTSG_07356, PTSG_07374.
Step 2: L-Cystathionine => L-Cysteine. L-Cystathionine + H2O <=> L-Cysteine + Ammonia + 2-Oxobutanoate (R01001, EC 4.4.1.1). Catalysed by cystathionine gamma-lyase: PTSG_08968.

## Reaction sequence 9 (genes listed for only part of it)
Step 1: Chorismate => Anthranilate. Chorismate + Ammonia <=> Anthranilate + Pyruvate + H2O (R00985, EC 4.1.3.27). Catalysed by anthranilate synthase / indole-3-glycerol phosphate synthase / phosphoribosylanthranilate isomerase: PTSG_06402. Alternatively: Chorismate + L-Glutamine <=> Anthranilate + Pyruvate + L-Glutamate (R00986, EC 4.1.3.27). Catalysed by anthranilate synthase / indole-3-glycerol phosphate synthase / phosphoribosylanthranilate isomerase: PTSG_06402.
Step 2: Anthranilate => N-(5-Phospho-D-ribosyl)anthranilate. Reaction R01073. No gene is listed for this step.
Step 3: N-(5-Phospho-D-ribosyl)anthranilate <=> 1-(2-Carboxyphenylamino)-1-deoxy-D-ribulose 5-phosphate (R03509, EC 5.3.1.24). Catalysed by anthranilate synthase / indole-3-glycerol phosphate synthase / phosphoribosylanthranilate isomerase: PTSG_06402.
Step 4: 1-(2-Carboxyphenylamino)-1-deoxy-D-ribulose 5-phosphate => Indoleglycerol phosphate. 1-(2-Carboxyphenylamino)-1-deoxy-D-ribulose 5-phosphate <=> Indoleglycerol phosphate + CO2 + H2O (R03508, EC 4.1.1.48). Catalysed by anthranilate synthase / indole-3-glycerol phosphate synthase / phosphoribosylanthranilate isomerase: PTSG_06402.
Step 5: Indoleglycerol phosphate => L-Tryptophan. L-Serine + Indoleglycerol phosphate <=> L-Tryptophan + D-Glyceraldehyde 3-phosphate + H2O (R02722, EC 4.2.1.20). Catalysed by tryptophan synthase: PTSG_03521.

## Reaction sequence 10 (genes listed for only part of it)
Step 1: Glycerone phosphate <=> D-Glyceraldehyde 3-phosphate. D-Glyceraldehyde 3-phosphate <=> Glycerone phosphate (R01015, EC 5.3.1.1). Catalysed by triosephosphate isomerase (TIM): PTSG_08278.
Step 2: D-Glyceraldehyde 3-phosphate <=> 3-Phospho-D-glyceroyl phosphate. Reaction R01061 or R01063. No gene is listed for this step.
Step 3: 3-Phospho-D-glyceroyl phosphate <=> 3-Phospho-D-glycerate. ATP + 3-Phospho-D-glycerate <=> ADP + 3-Phospho-D-glyceroyl phosphate (R01512, EC 2.7.2.3). Catalysed by phosphoglycerate kinase: PTSG_00290.
Step 4: 3-Phospho-D-glycerate <=> 2-Phospho-D-glycerate. 2-Phospho-D-glycerate <=> 3-Phospho-D-glycerate (R01518, EC 5.4.2.11). Catalysed by 2,3-bisphosphoglycerate-dependent phosphoglycerate mutase: PTSG_08242.
Step 5: 2-Phospho-D-glycerate <=> Phosphoenolpyruvate. 2-Phospho-D-glycerate <=> Phosphoenolpyruvate + H2O (R00658, EC 4.2.1.11). Catalysed by enolase 1/2/3: PTSG_04680.
Step 6: Phosphoenolpyruvate => Pyruvate. ATP + Pyruvate <=> ADP + Phosphoenolpyruvate (R00200, EC 2.7.1.40). Catalysed by pyruvate kinase: PTSG_00497.

## Reaction sequence 11 (genes listed for only part of it)
Step 1: L-Aspartate => 4-Phospho-L-aspartate. ATP + L-Aspartate <=> ADP + 4-Phospho-L-aspartate (R00480, EC 2.7.2.4). Catalysed by aspartate kinase: PTSG_00824.
Step 2: 4-Phospho-L-aspartate => L-Aspartate 4-semialdehyde. L-Aspartate 4-semialdehyde + Orthophosphate + NADP+ <=> 4-Phospho-L-aspartate + NADPH + H+ (R02291, EC 1.2.1.11). Catalysed by aspartate-semialdehyde dehydrogenase: PTSG_00591.
Step 3: L-Aspartate 4-semialdehyde => L-Homoserine. L-Homoserine + NAD+ <=> L-Aspartate 4-semialdehyde + NADH + H+ (R01773, EC 1.1.1.3). Catalysed by homoserine dehydrogenase: PTSG_12521. Alternatively: L-Homoserine + NADP+ <=> L-Aspartate 4-semialdehyde + NADPH + H+ (R01775, EC 1.1.1.3). Catalysed by homoserine dehydrogenase: PTSG_12521.
Step 4: L-Homoserine => O-Succinyl-L-homoserine. Reaction R01777. No gene is listed for this step.
Step 5: O-Succinyl-L-homoserine => L-Cystathionine. Reaction R03260. No gene is listed for this step.
Step 6: From the product of step 3: L-Homoserine => O-Phospho-L-homoserine. Reaction R01771. No gene is listed for this step.
Step 7: O-Phospho-L-homoserine => L-Cystathionine. Reaction R13363. No gene is listed for this step.
Step 8: L-Cystathionine => L-Homocysteine. Reaction R01286. No gene is listed for this step.
Step 9: L-Homocysteine => L-Methionine. 5-Methyltetrahydrofolate + L-Homocysteine <=> Tetrahydrofolate + L-Methionine (R00946, EC 2.1.1.13). Catalysed by 5-methyltetrahydrofolate--homocysteine methyltransferase: PTSG_01727.

## Reaction sequence 12 (genes listed for only part of it)
Step 1: L-Threonine => 2-Oxobutanoate. L-Threonine <=> 2-Oxobutanoate + Ammonia (R00996, EC 4.3.1.19). Catalysed by threonine dehydratase: PTSG_12710.
Step 2: 2-Oxobutanoate => (S)-2-Aceto-2-hydroxybutanoate. Reaction R08648. No gene is listed for this step.
Step 3: (S)-2-Aceto-2-hydroxybutanoate => (R)-3-Hydroxy-3-methyl-2-oxopentanoate. Reaction R05069. No gene is listed for this step.
Step 4: (R)-3-Hydroxy-3-methyl-2-oxopentanoate => (R)-2,3-Dihydroxy-3-methylpentanoate. Reaction R05068. No gene is listed for this step.
Step 5: (R)-2,3-Dihydroxy-3-methylpentanoate => (S)-3-Methyl-2-oxopentanoic acid. (R)-2,3-Dihydroxy-3-methylpentanoate <=> (S)-3-Methyl-2-oxopentanoic acid + H2O (R05070, EC 4.2.1.9). Catalysed by dihydroxy-acid dehydratase: PTSG_03650.
Step 6: (S)-3-Methyl-2-oxopentanoic acid <=> L-Isoleucine. L-Isoleucine + 2-Oxoglutarate <=> (S)-3-Methyl-2-oxopentanoic acid + L-Glutamate (R02199, EC 2.6.1.42). Catalysed by branched-chain amino acid aminotransferase: PTSG_11591.

## Reaction sequence 13 (genes listed for only part of it)
Step 1: D-Ribulose 5-phosphate + Formaldehyde <=> D-arabino-Hex-3-ulose 6-phosphate. Reaction R05338. No gene is listed for this step.
Step 2: D-arabino-Hex-3-ulose 6-phosphate <=> D-Fructose 6-phosphate. Reaction R05339. No gene is listed for this step.
Step 3: D-Fructose 6-phosphate <=> D-Fructose 1,6-bisphosphate. ATP + D-Fructose 6-phosphate <=> ADP + D-Fructose 1,6-bisphosphate (R00756, EC 2.7.1.11). Catalysed by 6-phosphofructokinase 1: PTSG_05032.
Step 4: D-Fructose 1,6-bisphosphate <=> D-Glyceraldehyde 3-phosphate. D-Fructose 1,6-bisphosphate <=> Glycerone phosphate + D-Glyceraldehyde 3-phosphate (R01068, EC 4.1.2.13). Catalysed by fructose-bisphosphate aldolase, class II: PTSG_03195.

## Further reactions
  (R)-2,3-Dihydroxy-3-methylbutanoate => 3-Methyl-2-oxobutanoic acid. (R)-2,3-Dihydroxy-3-methylbutanoate <=> 3-Methyl-2-oxobutanoic acid + H2O (R04441, EC 4.2.1.9). Catalysed by dihydroxy-acid dehydratase: PTSG_03650.
  3-Methyl-2-oxobutanoic acid <=> L-Valine. L-Valine + 2-Oxoglutarate <=> 3-Methyl-2-oxobutanoic acid + L-Glutamate (R01214, EC 2.6.1.42). Catalysed by branched-chain amino acid aminotransferase: PTSG_11591.
  L-Methionine => S-Adenosyl-L-methionine. Orthophosphate + Diphosphate + S-Adenosyl-L-methionine <=> ATP + L-Methionine + H2O (R00177, EC 2.5.1.6). Catalysed by S-adenosylmethionine synthetase: PTSG_09638.
  N-Acetylornithine => L-Ornithine. N-Acetylornithine + H2O <=> Acetate + L-Ornithine (R00669, EC 3.5.1.14). Catalysed by aminoacylase: PTSG_01855.
  L-Arginine => L-Ornithine + Urea. L-Arginine + H2O <=> L-Ornithine + Urea (R00551, EC 3.5.3.1). Catalysed by arginase: PTSG_06071.
  2-Oxoglutarate + Acetyl-CoA => (R)-2-Hydroxybutane-1,2,4-tricarboxylate. Acetyl-CoA + H2O + 2-Oxoglutarate <=> (R)-2-Hydroxybutane-1,2,4-tricarboxylate + CoA (R00271, EC 2.3.3.14). Catalysed by homocitrate synthase: PTSG_03420.
  (Z)-But-1-ene-1,2,4-tricarboxylate => Homoisocitrate. Homoisocitrate <=> (Z)-But-1-ene-1,2,4-tricarboxylate + H2O (R04371, EC 4.2.1.36). Catalysed by homoaconitate hydratase: PTSG_09627.
  O-Phospho-L-homoserine => L-Threonine. O-Phospho-L-homoserine + H2O <=> L-Threonine + Orthophosphate (R01466, EC 4.2.3.1). Catalysed by threonine synthase: PTSG_12606.
  Phenylpyruvate => L-Phenylalanine. L-Phenylalanine + 2-Oxoglutarate <=> Phenylpyruvate + L-Glutamate (R00694, EC 2.6.1.1, 2.6.1.9). Catalysed by histidinol-phosphate aminotransferase: PTSG_04348; aspartate aminotransferase, cytoplasmic: PTSG_09570; aspartate aminotransferase, mitochondrial: PTSG_07009.
  3-(4-Hydroxyphenyl)pyruvate => L-Tyrosine. L-Tyrosine + 2-Oxoglutarate <=> 3-(4-Hydroxyphenyl)pyruvate + L-Glutamate (R00734, EC 2.6.1.1, 2.6.1.9). Catalysed by histidinol-phosphate aminotransferase: PTSG_04348; aspartate aminotransferase, cytoplasmic: PTSG_09570; aspartate aminotransferase, mitochondrial: PTSG_07009.
  O-Acetyl-L-serine + Hydrogen sulfide => L-Cysteine. O-Acetyl-L-serine + Hydrogen sulfide <=> L-Cysteine + Acetate (R00897, EC 2.5.1.47). Catalysed by cysteine synthase: PTSG_00752, PTSG_04093, PTSG_06179, PTSG_12407.
  D-Ribose 5-phosphate => 5-Phospho-alpha-D-ribose 1-diphosphate. ATP + D-Ribose 5-phosphate <=> AMP + 5-Phospho-alpha-D-ribose 1-diphosphate (R01049, EC 2.7.6.1). Catalysed by ribose-phosphate pyrophosphokinase: PTSG_07535.
  N6-(L-1,3-Dicarboxypropyl)-L-lysine => L-Lysine. N6-(L-1,3-Dicarboxypropyl)-L-lysine + NAD+ + H2O <=> L-Lysine + 2-Oxoglutarate + NADH + H+ (R00715, EC 1.5.1.7). Catalysed by saccharopine dehydrogenase (NAD+, L-lysine forming): PTSG_00686.
  Pyruvate => Oxaloacetate. ATP + Pyruvate + HCO3- <=> ADP + Orthophosphate + Oxaloacetate (R00344, EC 6.4.1.1). Catalysed by pyruvate carboxylase: PTSG_12562.
  L-Aspartate <=> Oxaloacetate. L-Aspartate + 2-Oxoglutarate <=> Oxaloacetate + L-Glutamate (R00355, EC 2.6.1.1). Catalysed by aspartate aminotransferase, cytoplasmic: PTSG_09570; aspartate aminotransferase, mitochondrial: PTSG_07009.
  L-Glutamate => L-Glutamine. ATP + L-Glutamate + Ammonia <=> ADP + Orthophosphate + L-Glutamine (R00253, EC 6.3.1.2). Catalysed by glutamine synthetase: PTSG_10396.
  Glycine <=> L-Serine. 5,10-Methylenetetrahydrofolate + Glycine + H2O <=> Tetrahydrofolate + L-Serine (R00945, EC 2.1.2.1). Catalysed by glycine hydroxymethyltransferase: PTSG_06282.
  L-Serine => Pyruvate. L-Serine <=> Pyruvate + Ammonia (R00220, EC 4.3.1.19). Catalysed by threonine dehydratase: PTSG_12710.
  L-2-Aminoadipate => L-2-Aminoadipate 6-semialdehyde. L-2-Aminoadipate 6-semialdehyde + NADP+ + AMP + Diphosphate <=> L-2-Aminoadipate + NADPH + H+ + ATP (R11679, EC 1.2.1.95). Catalysed by L-2-aminoadipate reductase: PTSG_11594.
  2-Oxoglutarate <=> L-Glutamate. L-Alanine + 2-Oxoglutarate <=> Pyruvate + L-Glutamate (R00258, EC 2.6.1.2). Catalysed by alanine transaminase: PTSG_02496; glutamate--glyoxylate aminotransferase: PTSG_06899.
  (S)-1-Pyrroline-5-carboxylate => L-Proline. L-Proline + NAD+ <=> (S)-1-Pyrroline-5-carboxylate + NADH + H+ (R01248, EC 1.5.1.2). Catalysed by pyrroline-5-carboxylate reductase: PTSG_06218, PTSG_06546, PTSG_11901.
  O-Phospho-L-serine => L-Cysteine. O-Phospho-L-serine + Hydrogen sulfide <=> L-Cysteine + Orthophosphate (R07274, EC 2.5.1.47). Catalysed by cysteine synthase: PTSG_00752, PTSG_04093, PTSG_06179, PTSG_12407.
  L-Phenylalanine => L-Tyrosine. Tetrahydrobiopterin + L-Phenylalanine + Oxygen <=> Dihydrobiopterin + L-Tyrosine + H2O (R01795, EC 1.14.16.1). Catalysed by phenylalanine-4-hydroxylase: PTSG_02154.
  L-Histidinol => L-Histidine. L-Histidinol + 2 NAD+ + H2O <=> L-Histidine + 2 NADH + 2 H+ (R01158, EC 1.1.1.23). Catalysed by phosphoribosyl-ATP pyrophosphohydrolase / phosphoribosyl-AMP cyclohydrolase / histidinol dehydrogenase: PTSG_05145.
  L-Leucine <=> 4-Methyl-2-oxopentanoate. L-Leucine + 2-Oxoglutarate <=> 4-Methyl-2-oxopentanoate + L-Glutamate (R01090, EC 2.6.1.42). Catalysed by branched-chain amino acid aminotransferase: PTSG_11591.

The pathway described above: Biosynthesis of amino acids - Salpingoeca rosetta
KEGG pathway sre01230
Class: Pathway map

This map presents a modular architecture of the biosynthesis pathways of twenty amino acids, which may be viewed as consisting of the core part and its extensions. The core part is the KEGG module for conversion of three-carbon compounds from glyceraldehyde-3P to pyruvate, together with the pathways around serine and glycine. This KEGG module is the most conserved one in the KEGG MODULE database and is found in almost all the completely sequenced genomes. The extensions are the pathways containing the reaction modules RM001, RM033, RM032, and RM002 for biosynthesis of branched-chain amino acids (left) and basic amino acids (bottom), and the pathways for biosynthesis of histidine and aromatic amino acids (top right). It is interesting to note that the so-called essential amino acids that cannot be synthesized in human and other organisms generally appear in these extensions. Furthermore, the bottom extension of basic amino acids appears to be most divergent containing multiple pathways for lysine biosynthesis and multiple gene sets for arginine biosynthesis.

## Modules complete in this genome
  Serine biosynthesis, glycerate-3P => serine (M00020)
  Shikimate pathway, phosphoenolpyruvate + erythrose-4P => chorismate (M00022)
  Histidine biosynthesis, PRPP => histidine (M00026)
  Cysteine biosynthesis, homocysteine + serine => cysteine (M00338)
  Citrate cycle, first carbon oxidation, oxaloacetate => 2-oxoglutarate (M00010)
  PRPP biosynthesis, ribose-5P => PRPP (M00005)
  Pentose phosphate pathway, non-oxidative phase, fructose-6P => ribose-5P (M00007)
  Proline biosynthesis, glutamate => proline (M00015)
  Arginine biosynthesis, ornithine => arginine (M00844)
